Inositol phosphate metabolism in Martelella endophytica
Subsystem of KBase model GCF_000960975.1, a genome-scale metabolic model of Martelella endophytica. It holds 5 reactions and 6 genes.
The model file names no subsystems; reactions are grouped by the subsystem or pathway that their identifiers have in BiGG, VMH, KEGG or MetaCyc, so a group may be only a fragment of its pathway.

1. 1D-myo-Inositol 1-phosphate phosphohydrolase (rxn00881_c0), EC 3.1.3.25
   H2O + Inositol 1-phosphate -> Phosphate + L-Inositol  (cytosol)
   Genes: TM49_RS12790 and TM49_RS20250 and TM49_RS06460
   KEGG R01185

2. 1D-myo-Inositol 4-phosphate phosphohydrolase (rxn00882_c0), EC 3.1.3.25
   H2O + Inositol 4-phosphate -> Phosphate + L-Inositol  (cytosol)
   Genes: TM49_RS12790 and TM49_RS06460 and TM49_RS20250
   KEGG R01186

3. 2,4,6/3,5-Pentahydroxycyclohexanone hydro-lyase (rxn02007_c0), EC 4.2.1.44
   2-Inosose -> H2O + DKDI  (cytosol)
   Genes: TM49_RS11580
   KEGG R02782

4. 3D-(3,5/4)-Trihydroxycyclohexane-1,2-dione acylhydrolase (decyclizing) (rxn12147_c0), EC 3.7.1.-, 3.7.1.22
   H2O + DKDI -> H+ + 5-Deoxy glucuronic acid  (cytosol)
   Genes: TM49_RS11585
   KEGG R08603

5. 5-Deoxy-glucuranate isomerase (rxn12146_c0), EC 5.3.1.-
   5-Deoxy glucuronic acid <-> DKH  (cytosol)
   Genes: TM49_RS11570
   KEGG R08503

Genes: TM49_RS12790, TM49_RS20250, TM49_RS06460, TM49_RS11570, TM49_RS11580, TM49_RS11585